One subsystem of AGORA2 Campylobacter jejuni subsp jejuni LMG 23218, a genome-scale metabolic model of Campylobacter jejuni subsp jejuni LMG 23218, version 2.01: 11 reactions and 14 genes.

reaction | equation | compartment | EC | gene rule | PMID
3-deoxy-D-arabino-heptulosonate 7-phosphate synthetase | D-Erythrose 4-phosphate + H2O + Phosphoenolpyruvate -> 2-Dehydro-3-deoxy-D-arabino-heptonate 7-phosphate + phosphate | cytosol | 4.1.2.15 | unknown genes and CJE102_RS04285 | -
3-dehydroquinate synthase | 2-Dehydro-3-deoxy-D-arabino-heptonate 7-phosphate -> 3-Dehydroquinate + phosphate | cytosol | 4.2.3.4 | WP_002868670.1 or CJE102_RS06915 | -
3-dehydroquinate dehydratase, irreversible | 3-Dehydroquinate -> 3-Dehydroshikimate + H2O | cytosol | 4.2.1.10 | CJE102_RS04055 or WP_002852001.1 | -
shikimate dehydrogenase | 3-Dehydroshikimate + H+ + NADPH <-> NADP+ + Shikimate | cytosol | 1.1.1.25 | CJE102_RS01725 or WP_002858718.1 | -
shikimate kinase | ATP + Shikimate -> ADP + H+ + Shikimate 5-phosphate | cytosol | 2.7.1.71 | 889240.3.1273_1.peg | -
3-phosphoshikimate 1-carboxyvinyltransferase | Phosphoenolpyruvate + Shikimate 5-phosphate <-> 5-O-(1-Carboxyvinyl)-3-phosphoshikimate + phosphate | cytosol | 2.5.1.19 | 889240.3.1490_6.peg | -
chorismate synthase | 5-O-(1-Carboxyvinyl)-3-phosphoshikimate -> chorismate + phosphate | cytosol | 4.2.3.5 | 889240.3.712_9.peg | -
chorismate mutase | chorismate -> Prephenate | cytosol | 5.4.99.5 | 889240.3.1201_10_13.peg | -
L-arogenate:2-oxoglutarate aminotransferase | L-Arogenate + Oxaloacetate <-> L-aspartate + Prephenate | cytosol | 2.6.1.57 | 889240.3.1202_17_20.peg or 889240.3.1202_17_20.peg or 889240.3.1567_21.peg or 889240.3.1628_21.peg | -
prephenate dehydratase | H+ + Prephenate -> CO2 + H2O + keto-phenylpyruvate | cytosol | 4.2.1.51 | 889240.3.1201_10_13.peg | -
Phenylalanine Transaminase | 2-Oxoglutarate + L-phenylalanine <-> L-glutamate + keto-phenylpyruvate | cytosol | 2.6.1.1, 2.6.1.42, 2.6.1.5, 2.6.1.57, 2.6.1.58, 2.6.1.9 | 889240.3.1202_17_20.peg or 889240.3.1202_17_20.peg or 889240.3.1567_21.peg or 889240.3.1628_21.peg | -

Genes: 889240.3.1201_10_13.peg, 889240.3.712_9.peg, CJE102_RS04285, WP_002868670.1, CJE102_RS06915, CJE102_RS04055, WP_002852001.1, 889240.3.1202_17_20.peg, 889240.3.1567_21.peg, 889240.3.1628_21.peg, 889240.3.1490_6.peg, CJE102_RS01725, WP_002858718.1, 889240.3.1273_1.peg

Subsystem: Phenylalanine metabolism